Vitamin A metabolism in Escherichia coli KTE187
Subsystem of AGORA2 Escherichia coli KTE187, a genome-scale metabolic model of Escherichia coli KTE187, version 2.01. It holds 4 reactions and 14 genes.

reaction | equation | compartment | EC | gene rule | PMID
Retinol Dehydrogenase (All-Trans) | Nicotinamide adenine dinucleotide + All-trans-Retinol ⇌ proton + Nicotinamide adenine dinucleotide - reduced + All-trans-Retinal | cytosol | 1.1.1.1, 1.1.1.105 | A13K_RS20840 or A13K_RS18855 or WP_000737369.1 or A13K_RS17435 or WP_000234746.1 or A13K_RS14130 or A13K_RS00755 or A13K_RS13270 or A13K_RS02455 or WP_001528388.1 | -
Retinol Isomerase (11-Cis) | All-trans-Retinol ⇌ 11-cis-retinol | cytosol | 5.2.1.7 | WP_001216325.1 | -
Long-Chain-Alcohol O-Fatty-Acyltransferase | Palmitoyl-CoA (n-C16:0CoA) + 11-cis-retinol ⇌ 11-Cis-Retinyl-Palmitate + Coenzyme A | cytosol | 2.3.1.75, 2.3.1.76, 2.3.1.135 | WP_000584522.1 or A13K_RS08600 or WP_000086709.1 | -
Acyl-CoA:retinol O-acyltransferase | Acyl coenzyme A + All-trans-Retinol ⇌ Retinyl Ester + Coenzyme A + proton | cytosol | - | WP_000086709.1 or A13K_RS08600 or WP_000584522.1 | -

Genes: WP_000584522.1, A13K_RS08600, WP_000086709.1, A13K_RS20840, A13K_RS18855, WP_000737369.1, A13K_RS17435, WP_000234746.1, A13K_RS14130, A13K_RS00755, A13K_RS13270, A13K_RS02455, WP_001528388.1, WP_001216325.1